One subsystem of NM10 (wtscott31/megasphaera-mjr8396c-gem), a genome-scale metabolic model of an organism or community that the file does not name: 38 reactions and 3 genes.

reaction | equation | compartment | EC | gene rule | PMID
Succinyl-CoA:acetyl-CoA C-acyltransferase | CoA + 3-Oxoadipyl-CoA -> Acetyl-CoA + Succinyl-CoA | cytosol | 2.3.1.16, 2.3.1.9 | APHY01000020_1_43 or APHY01000020_1_44 | -
acetyl-CoA:propanoyl-CoA 2-C-acetyltransferase | Acetyl-CoA + Propionyl-CoA <-> CoA + 2-Methylacetoacetyl-CoA | cytosol | 2.3.1.16, 2.3.1.9 | APHY01000020_1_43 or APHY01000020_1_44 | -
butanoyl-CoA:acetyl-CoA C-butanoyltransferase | Acetyl-CoA + Butyryl-CoA <-> CoA + 3-Oxohexanoyl-CoA | cytosol | 2.3.1.16, 2.3.1.9 | APHY01000020_1_43 or APHY01000020_1_44 | -
(S)-Hydroxyhexanoyl-CoA:NAD+ oxidoreductase | NAD + (S)-Hydroxyhexanoyl-CoA <-> H+ + NADH + 3-Oxohexanoyl-CoA | cytosol | 1.1.1.35 | APHY01000015_1_21 | -
Octanoyl-CoA:acetyl-CoA C-acyltransferase | Acetyl-CoA + Octanoyl-CoA <-> CoA + 3-Oxodecanoyl-CoA | cytosol | 2.3.1.16, 2.3.1.9 | APHY01000020_1_43 or APHY01000020_1_44 | -
(S)-Hydroxydecanoyl-CoA:NAD+ oxidoreductase | NAD + (S)-Hydroxydecanoyl-CoA <-> H+ + NADH + 3-Oxodecanoyl-CoA | cytosol | 1.1.1.35 | APHY01000015_1_21 | -
myristoyl-CoA:acetylCoA C-myristoyltransferase | Acetyl-CoA + Myristoyl-CoA <-> CoA + 3-Oxopalmitoyl-CoA | cytosol | 2.3.1.16, 2.3.1.9 | APHY01000020_1_43 or APHY01000020_1_44 | -
(S)-3-Hydroxyhexadecanoyl-CoA:NAD+ oxidoreductase | NAD + (S)-3-Hydroxyhexadecanoyl-CoA <-> H+ + NADH + 3-Oxopalmitoyl-CoA | cytosol | 1.1.1.35 | APHY01000015_1_21 | -
Decanoyl-CoA:acetyl-CoA C-acyltransferase | Acetyl-CoA + Decanoyl-CoA <-> CoA + 3-Oxododecanoyl-CoA | cytosol | 2.3.1.16, 2.3.1.9 | APHY01000020_1_43 or APHY01000020_1_44 | -
(S)-3-Hydroxydodecanoyl-CoA:NAD+ oxidoreductase | NAD + (S)-3-Hydroxydodecanoyl-CoA <-> H+ + NADH + 3-Oxododecanoyl-CoA | cytosol | 1.1.1.35 | APHY01000015_1_21 | -
Hexanoyl-CoA:acetyl-CoA C-acyltransferase | Acetyl-CoA + Hexanoyl-CoA <-> CoA + 3-Oxooctanoyl-CoA | cytosol | 2.3.1.16, 2.3.1.9 | APHY01000020_1_43 or APHY01000020_1_44 | -
(S)-Hydroxyoctanoyl-CoA:NAD+ oxidoreductase | NAD + (S)-Hydroxyoctanoyl-CoA <-> H+ + NADH + 3-Oxooctanoyl-CoA | cytosol | 1.1.1.35 | APHY01000015_1_21 | -
rxn03796 | CoA + Benzoyl acetyl-CoA <-> H+ + Acetyl-CoA + Benzoyl-CoA | cytosol | 2.3.1.16, 2.3.1.9 | APHY01000020_1_43 or APHY01000020_1_44 | -
Acyl-CoA:acetyl-CoA C-acyltransferase | Acetyl-CoA + Acyl-CoA <-> CoA + 3-Oxoacyl-CoA | cytosol | 2.3.1.16, 2.3.1.9 | APHY01000020_1_43 or APHY01000020_1_44 | -
(3S)-3-Hydroxyacyl-CoA:NAD+ oxidoreductase | NAD + (S)-3-Hydroxyacyl-CoA <-> H+ + NADH + 3-Oxoacyl-CoA | cytosol | 1.1.1.35 | APHY01000015_1_21 | -
Lauroyl-CoA:acetyl-CoA C-acyltransferase | Acetyl-CoA + Lauroyl-CoA <-> CoA + 3-Oxotetradecanoyl-CoA | cytosol | 2.3.1.16, 2.3.1.9 | APHY01000020_1_43 or APHY01000020_1_44 | -
(S)-3-Hydroxytetradecanoyl-CoA:NAD+ oxidoreductase | H+ + NADH + 3-Oxotetradecanoyl-CoA -> NAD + (S)-3-Hydroxytetradecanoyl-CoA | cytosol | 1.1.1.35 | APHY01000015_1_21 | -
rxn07681 | Acetyl-CoA + OPC6-CoA <-> CoA + 3-Oxo-OPC8-CoA | cytosol | 2.3.1.16, 2.3.1.9 | APHY01000020_1_43 or APHY01000020_1_44 | -
rxn07680 | NAD + 3-Hydroxy-OPC8-CoA <-> H+ + NADH + 3-Oxo-OPC8-CoA | cytosol | 1.1.1.35 | APHY01000015_1_21 | -
rxn07685 | Acetyl-CoA + OPC4-CoA <-> CoA + 3-Oxo-OPC6-CoA | cytosol | 2.3.1.16, 2.3.1.9 | APHY01000020_1_43 or APHY01000020_1_44 | -
rxn07684 | NAD + 3-Hydroxy-OPC6-CoA <-> H+ + NADH + 3-Oxo-OPC6-CoA | cytosol | 1.1.1.35 | APHY01000015_1_21 | -
rxn07689 | Acetyl-CoA + (+)-7-Isojasmonic acid CoA <-> CoA + 3-Oxo-OPC4-CoA | cytosol | 2.3.1.16, 2.3.1.9 | APHY01000020_1_43 or APHY01000020_1_44 | -
rxn07688 | NAD + 3-Hydroxy-OPC4-CoA <-> H+ + NADH + 3-Oxo-OPC4-CoA | cytosol | 1.1.1.35 | APHY01000015_1_21 | -
rxn07727 | Acetyl-CoA + (4Z,7Z,10Z,13Z,16Z,19Z)-Docosahexaenoyl-CoA <-> CoA + (6Z,9Z,12Z,15Z,18Z,21Z)-3-Oxotetracosahexa-6,9,12,15,18,21-enoyl-CoA | cytosol | 2.3.1.16, 2.3.1.9 | APHY01000020_1_43 or APHY01000020_1_44 | -
rxn07743 | Acetyl-CoA + (4Z,7Z,10Z,13Z,16Z)-Docosapentaenoyl-CoA <-> CoA + (6Z,9Z,12Z,15Z,18Z)-3-Oxotetracosapenta-6,9,12,15,18-enoyl-CoA | cytosol | 2.3.1.16, 2.3.1.9 | APHY01000020_1_43 or APHY01000020_1_44 | -
7-methyl-3-oxo-6-octenoyl-CoA:acetyl-CoA C-acyltransferase | CoA + 7-Methyl-3-oxo-6-octenoyl-CoA <-> Acetyl-CoA + 5-Methylhex-4-enoyl-CoA | cytosol | 2.3.1.16, 2.3.1.9 | APHY01000020_1_43 or APHY01000020_1_44 | -
3-methylcrotonyl-CoA:acetyl-CoA C-acyltransferase | CoA + 5-Methyl-3-oxo-4-hexenoyl-CoA <-> H+ + Acetyl-CoA + Dimethylacryloyl-CoA | cytosol | 2.3.1.16, 2.3.1.9 | APHY01000020_1_43 or APHY01000020_1_44 | -
(S)-3-Hydroxybutanoyl-CoA:NAD+ oxidoreductase | NAD + (S)-3-Hydroxybutyryl-CoA <-> H+ + NADH + Acetoacetyl-CoA | cytosol | 1.1.1.35 | APHY01000015_1_21 | -
3alpha,7alpha,24-trihydroxy-5beta-cholestanoyl-CoA:NAD+ oxidoreductase | NAD + 3alpha,7alpha,24-Trihydroxy-5beta-cholestanoyl-CoA <-> H+ + NADH + 3alpha,7alpha-Dihydroxy-5beta-24-oxocholestanoyl-CoA | cytosol | 1.1.1.35 | APHY01000015_1_21 | -
acetyl-CoA C-acyltransferase, putative / 3-ketoacyl-CoA thiolase, putative | CoA + 3alpha,7alpha-Dihydroxy-5beta-24-oxocholestanoyl-CoA -> Propionyl-CoA + Chenodeoxyglycocholoyl-CoA | cytosol | 2.3.1.16, 2.3.1.9 | APHY01000020_1_43 or APHY01000020_1_44 | -
3alpha,7alpha,12alpha,24-tetrahydroxy-5beta-cholestanoyl-CoA:NAD+ oxidoreductase | NAD + 3alpha,7alpha,12alpha,24-Tetrahydroxy-5beta-cholestanoyl-CoA <-> H+ + NADH + 3alpha,7alpha,12alpha-Trihydroxy-5beta-24-oxocholestanoyl-CoA | cytosol | 1.1.1.35 | APHY01000015_1_21 | -
3alpha,7alpha,12alpha,24-tetrahydroxy-5beta-cholestanoyl-CoA:NAD+ oxidoreductase | NAD + (24R,25R)-3alpha,7alpha,12alpha,24-Tetrahydroxy-5beta-cholestan-26- oyl-CoA <-> H+ + NADH + 3alpha,7alpha,12alpha-Trihydroxy-5beta-24-oxocholestanoyl-CoA | cytosol | 1.1.1.35 | APHY01000015_1_21 | -
(3S)-3-Hydroxyacyl-CoA:NAD+ oxidoreductase | NAD + (Hydroxymethylphenyl)succinyl-CoA <-> H+ + NADH + Benzoylsuccinyl-CoA | cytosol | 1.1.1.35 | APHY01000015_1_21 | -
(S)-3-hydroxyacyl-CoA:NAD+ oxidoreductase | H+ + NADH + 3-Oxoadipyl-CoA -> NAD + (3S)-3-Hydroxyadipyl-CoA | cytosol | 1.1.1.35 | APHY01000015_1_21 | -
3-hydroxy-5-methylhex-4-enoyl-CoA:NAD+ oxidoreductase | NAD + 3-Hydroxy-5-methylhex-4-enoyl-CoA <-> H+ + NADH + 5-Methyl-3-oxo-4-hexenoyl-CoA | cytosol | 1.1.1.35 | APHY01000015_1_21 | -
3-hydroxyacyl-CoA dehydrogenase (3-oxooctadecanoyl-CoA) | NAD + (S)-3-Hydroxyoctadecanoyl-CoA -> H+ + NADH + 3-Oxostearoyl-CoA | cytosol | 1.1.1.35 | APHY01000015_1_21 | -
3-ketoacyl-CoA thiolase | CoA + 3-Oxostearoyl-CoA -> H+ + Acetyl-CoA + Palmitoyl-CoA | cytosol | 2.3.1.16, 2.3.1.9 | APHY01000020_1_43 or APHY01000020_1_44 | -
3-Hydroxy-2-methylpropanoate:NAD+ oxidoreductase | NAD + (2R)-3-hydroxy-2-methylpropanoate <-> H+ + NADH + (2S)-2-methyl-3-oxopropanoate | cytosol | 1.1.1.35 | APHY01000015_1_21 | -

Subsystem: androstenedione degradation II (anaerobic)